Pathway: Metabolic pathways - Tritonibacter mobilis (part 2 of 8)
KEGG pathway rmb01100
Organism: Tritonibacter mobilis (Prokaryotes > Bacteria > Alphaproteobacteria > Tritonibacter)
Projected from a reference pathway through KEGG orthologs, so not all of it need apply to this organism.

Lysine biosynthesis, succinyl-DAP pathway, aspartate => lysine (module M00016, complete in this genome)
6) N-Succinyl-2-L-amino-6-oxoheptanedioate <=> N-Succinyl-LL-2,6-diaminoheptanedioate. N-Succinyl-LL-2,6-diaminoheptanedioate + 2-Oxoglutarate <=> N-Succinyl-2-L-amino-6-oxoheptanedioate + L-Glutamate (R04475, EC 2.6.1.17). Catalysed by acetylornithine/N-succinyldiaminopimelate aminotransferase: K529_010030.
7) N-Succinyl-LL-2,6-diaminoheptanedioate <=> LL-2,6-Diaminoheptanedioate. N-Succinyl-LL-2,6-diaminoheptanedioate + H2O <=> Succinate + LL-2,6-Diaminoheptanedioate (R02734, EC 3.5.1.18). Catalysed by succinyl-diaminopimelate desuccinylase: K529_015255.
8) LL-2,6-Diaminoheptanedioate <=> meso-2,6-Diaminoheptanedioate (R02735, EC 5.1.1.7). Catalysed by diaminopimelate epimerase: K529_013875.
9) meso-2,6-Diaminoheptanedioate <=> L-Lysine. meso-2,6-Diaminoheptanedioate <=> L-Lysine + CO2 (R00451, EC 4.1.1.20). Catalysed by diaminopimelate decarboxylase: K529_020620, K529_021980.

Cobalamin biosynthesis, cobyrinate a,c-diamide => cobalamin (module M00122, complete in this genome)
1) Cob(II)yrinate a,c diamide <=> Adenosyl cobyrinate a,c diamide. 2 ATP + 2 Cob(II)yrinate a,c diamide + [Reduced NADPH---hemoprotein reductase] <=> 2 Triphosphate + 2 Adenosyl cobyrinate a,c diamide + [Oxidized NADPH---hemoprotein reductase] (R12184, EC 2.5.1.17). Catalysed by cob(I)alamin adenosyltransferase: K529_000800; cob(I)alamin adenosyltransferase: K529_002825.
2) Adenosyl cobyrinate a,c diamide <=> Adenosyl cobyrinate hexaamide. Adenosyl cobyrinate a,c diamide + 4 L-Glutamine + 4 ATP + 4 H2O <=> Adenosyl cobyrinate hexaamide + 4 L-Glutamate + 4 Orthophosphate + 4 ADP (R05225, EC 6.3.5.10). Catalysed by adenosylcobyric acid synthase: K529_004125.
3) Adenosyl cobyrinate hexaamide <=> Adenosyl cobinamide. ATP + Adenosyl cobyrinate hexaamide + (R)-1-Aminopropan-2-ol <=> ADP + Orthophosphate + Adenosyl cobinamide (R07302, EC 6.3.1.10). Catalysed by cobalamin biosynthesis protein CobC: K529_012415; adenosylcobinamide-phosphate synthase: K529_012420.
4) Adenosyl cobinamide <=> Adenosyl cobinamide phosphate. Adenosyl cobinamide + ATP <=> Adenosyl cobinamide phosphate + ADP (R05221, EC 2.7.1.156). Catalysed by adenosylcobinamide kinase / adenosylcobinamide-phosphate guanylyltransferase: K529_002050. Alternatively: Adenosyl cobinamide + GTP <=> Adenosyl cobinamide phosphate + GDP (R06558, EC 2.7.1.156). Catalysed by adenosylcobinamide kinase / adenosylcobinamide-phosphate guanylyltransferase: K529_002050.
  Alternative to steps 3-4: Adenosyl cobyrinate hexaamide <=> Adenosyl cobinamide phosphate. Adenosyl cobyrinate hexaamide + D-1-Aminopropan-2-ol O-phosphate + ATP <=> Adenosyl cobinamide phosphate + ADP + Orthophosphate (R06529, EC 6.3.1.10). Catalysed by cobalamin biosynthesis protein CobC: K529_012415; adenosylcobinamide-phosphate synthase: K529_012420.
5) Adenosyl cobinamide phosphate <=> Adenosine-GDP-cobinamide. Adenosyl cobinamide phosphate + GTP <=> Adenosine-GDP-cobinamide + Diphosphate (R05222, EC 2.7.7.62). Catalysed by adenosylcobinamide kinase / adenosylcobinamide-phosphate guanylyltransferase: K529_002050.
6) New starting compound: Dimethylbenzimidazole <=> N1-(5-Phospho-alpha-D-ribosyl)-5,6-dimethylbenzimidazole. Nicotinate D-ribonucleotide + Dimethylbenzimidazole <=> Nicotinate + N1-(5-Phospho-alpha-D-ribosyl)-5,6-dimethylbenzimidazole + H+ (R04148, EC 2.4.2.21). Catalysed by nicotinate-nucleotide--dimethylbenzimidazole phosphoribosyltransferase: K529_010500.
7) N1-(5-Phospho-alpha-D-ribosyl)-5,6-dimethylbenzimidazole <=> alpha-Ribazole. N1-(5-Phospho-alpha-D-ribosyl)-5,6-dimethylbenzimidazole + H2O <=> alpha-Ribazole + Orthophosphate (R04594, EC 3.1.3.73). Catalysed by alpha-ribazole phosphatase: K529_002045.
8) Adenosine-GDP-cobinamide + alpha-Ribazole <=> Cobamide coenzyme. Cobamide coenzyme + GMP <=> Adenosine-GDP-cobinamide + alpha-Ribazole (R05223, EC 2.7.8.26). Catalysed by adenosylcobinamide-GDP ribazoletransferase: K529_010505.

Leucine degradation, leucine => acetoacetate + acetyl-CoA (module M00036, complete in this genome)
1) L-Leucine <=> 4-Methyl-2-oxopentanoate. L-Leucine + 2-Oxoglutarate <=> 4-Methyl-2-oxopentanoate + L-Glutamate (R01090, EC 2.6.1.42). Catalysed by branched-chain amino acid aminotransferase: K529_014905, K529_017285.
2) 4-Methyl-2-oxopentanoate + Enzyme N6-(lipoyl)lysine => [Dihydrolipoyllysine-residue (2-methylpropanoyl)transferase] S-(3-methylbutanoyl)dihydrolipoyllysine. 4-Methyl-2-oxopentanoate + Thiamin diphosphate <=> 3-Methyl-1-hydroxybutyl-ThPP + CO2 (R07601, EC 1.2.4.4). Catalysed by 2-oxoisovalerate dehydrogenase E1 component subunit alpha: K529_013615; 2-oxoisovalerate dehydrogenase E1 component subunit beta: K529_013610. Then: 3-Methyl-1-hydroxybutyl-ThPP + Enzyme N6-(lipoyl)lysine <=> [Dihydrolipoyllysine-residue (2-methylpropanoyl)transferase] S-(3-methylbutanoyl)dihydrolipoyllysine + Thiamin diphosphate (R07602, EC 1.2.4.4). Catalysed by 2-oxoisovalerate dehydrogenase E1 component subunit alpha: K529_013615; 2-oxoisovalerate dehydrogenase E1 component subunit beta: K529_013610.
3) [Dihydrolipoyllysine-residue (2-methylpropanoyl)transferase] S-(3-methylbutanoyl)dihydrolipoyllysine <=> 3-Methylbutanoyl-CoA + Enzyme N6-(dihydrolipoyl)lysine. 3-Methylbutanoyl-CoA + Enzyme N6-(dihydrolipoyl)lysine <=> CoA + [Dihydrolipoyllysine-residue (2-methylpropanoyl)transferase] S-(3-methylbutanoyl)dihydrolipoyllysine (R04097, EC 2.3.1.168). Catalysed by 2-oxoisovalerate dehydrogenase E2 component (dihydrolipoyl transacylase): K529_013605.
4) Enzyme N6-(dihydrolipoyl)lysine <=> Enzyme N6-(lipoyl)lysine. Reaction R07618 (K529_007910, K529_013600, K529_020665), as in step 6 of module M00009.
5) From the product of step 3: 3-Methylbutanoyl-CoA <=> 3-Methylcrotonyl-CoA. 3-Methylbutanoyl-CoA + FAD <=> 3-Methylcrotonyl-CoA + FADH2 (R04095, EC 1.3.8.4, 1.3.8.7). Catalysed by acyl-CoA dehydrogenase: K529_013710, K529_022050; isovaleryl-CoA dehydrogenase: K529_009675.
6) 3-Methylcrotonyl-CoA <=> 3-Methylglutaconyl-CoA. ATP + 3-Methylcrotonyl-CoA + HCO3- <=> ADP + Orthophosphate + 3-Methylglutaconyl-CoA (R04138, EC 6.4.1.4). Catalysed by 3-methylcrotonyl-CoA carboxylase alpha subunit: K529_009645; 3-methylcrotonyl-CoA carboxylase beta subunit: K529_009650.
7) 3-Methylglutaconyl-CoA <=> (S)-3-Hydroxy-3-methylglutaryl-CoA. (S)-3-Hydroxy-3-methylglutaryl-CoA <=> 3-Methylglutaconyl-CoA + H2O (R02085, EC 4.2.1.18). Catalysed by methylglutaconyl-CoA hydratase: K529_009635.
8) (S)-3-Hydroxy-3-methylglutaryl-CoA <=> Acetoacetate. (S)-3-Hydroxy-3-methylglutaryl-CoA <=> Acetyl-CoA + Acetoacetate (R01360, EC 4.1.3.4). Catalysed by hydroxymethylglutaryl-CoA lyase: K529_009640, K529_018500.

C5 isoprenoid biosynthesis, non-mevalonate pathway (module M00096, complete in this genome)
1) D-Glyceraldehyde 3-phosphate + Pyruvate <=> 1-Deoxy-D-xylulose 5-phosphate. Pyruvate + D-Glyceraldehyde 3-phosphate <=> 1-Deoxy-D-xylulose 5-phosphate + CO2 (R05636, EC 2.2.1.7). Catalysed by 1-deoxy-D-xylulose-5-phosphate synthase: K529_014870.
2) 1-Deoxy-D-xylulose 5-phosphate <=> 2-C-Methyl-D-erythritol 4-phosphate. 2-C-Methyl-D-erythritol 4-phosphate + NADP+ <=> 1-Deoxy-D-xylulose 5-phosphate + NADPH + H+ (R05688, EC 1.1.1.267). Catalysed by 1-deoxy-D-xylulose-5-phosphate reductoisomerase: K529_006525.
3) 2-C-Methyl-D-erythritol 4-phosphate <=> 4-(Cytidine 5'-diphospho)-2-C-methyl-D-erythritol. 2-C-Methyl-D-erythritol 4-phosphate + CTP <=> 4-(Cytidine 5'-diphospho)-2-C-methyl-D-erythritol + Diphosphate (R05633, EC 2.7.7.60). Catalysed by 2-C-methyl-D-erythritol 4-phosphate cytidylyltransferase / 2-C-methyl-D-erythritol 2,4-cyclodiphosphate synthase: K529_006750.
4) 4-(Cytidine 5'-diphospho)-2-C-methyl-D-erythritol <=> 2-Phospho-4-(cytidine 5'-diphospho)-2-C-methyl-D-erythritol. 4-(Cytidine 5'-diphospho)-2-C-methyl-D-erythritol + ATP <=> 2-Phospho-4-(cytidine 5'-diphospho)-2-C-methyl-D-erythritol + ADP (R05634, EC 2.7.1.148). Catalysed by 4-diphosphocytidyl-2-C-methyl-D-erythritol kinase: K529_020565.
5) 2-Phospho-4-(cytidine 5'-diphospho)-2-C-methyl-D-erythritol <=> 2-C-Methyl-D-erythritol 2,4-cyclodiphosphate. 2-Phospho-4-(cytidine 5'-diphospho)-2-C-methyl-D-erythritol <=> 2-C-Methyl-D-erythritol 2,4-cyclodiphosphate + CMP (R05637, EC 4.6.1.12). Catalysed by 2-C-methyl-D-erythritol 4-phosphate cytidylyltransferase / 2-C-methyl-D-erythritol 2,4-cyclodiphosphate synthase: K529_006750.
6) 2-C-Methyl-D-erythritol 2,4-cyclodiphosphate <=> 1-Hydroxy-2-methyl-2-butenyl 4-diphosphate. 2-C-Methyl-D-erythritol 2,4-cyclodiphosphate + 2 Reduced ferredoxin <=> 1-Hydroxy-2-methyl-2-butenyl 4-diphosphate + H2O + 2 Oxidized ferredoxin (R08689, EC 1.17.7.1). Catalysed by (E)-4-hydroxy-3-methylbut-2-enyl-diphosphate synthase: K529_009105. Alternatively: 1-Hydroxy-2-methyl-2-butenyl 4-diphosphate + H2O + Oxidized flavodoxin <=> 2-C-Methyl-D-erythritol 2,4-cyclodiphosphate + Reduced flavodoxin (R10859, EC 1.17.7.3). Catalysed by (E)-4-hydroxy-3-methylbut-2-enyl-diphosphate synthase: K529_009105.
7) 1-Hydroxy-2-methyl-2-butenyl 4-diphosphate <=> Isopentenyl diphosphate. 1-Hydroxy-2-methyl-2-butenyl 4-diphosphate + 2 Reduced ferredoxin + 2 H+ <=> Isopentenyl diphosphate + 2 Oxidized ferredoxin + H2O (R05884, EC 1.17.7.4). Catalysed by 4-hydroxy-3-methylbut-2-en-1-yl diphosphate reductase: ispH (K529_012340).
8) Isopentenyl diphosphate <=> Dimethylallyl diphosphate (R01123, EC 5.3.3.2). Catalysed by isopentenyl-diphosphate Delta-isomerase: K529_017935.

Deoxyribonucleotide biosynthesis, ADP/GDP/CDP/UDP => dATP/dGTP/dCTP/dUTP (module M00053, complete in this genome)
1) ADP <=> dADP. dADP + Thioredoxin disulfide + H2O <=> Thioredoxin + ADP (R02017, EC 1.17.4.1). Catalysed by ribonucleoside-diphosphate reductase alpha chain: K529_007620, K529_010960; ribonucleoside-diphosphate reductase beta chain: K529_010965.
2) dADP <=> dATP. ATP + dADP <=> ADP + dATP (R01137, EC 2.7.4.6). Catalysed by nucleoside-diphosphate kinase: ndk (K529_008610).
3) New starting compound: GDP <=> dGDP. dGDP + Thioredoxin disulfide + H2O <=> GDP + Thioredoxin (R02019, EC 1.17.4.1). Catalysed by ribonucleoside-diphosphate reductase alpha chain: K529_007620, K529_010960; ribonucleoside-diphosphate reductase beta chain: K529_010965.
4) dGDP <=> dGTP. ATP + dGDP <=> ADP + dGTP (R01857, EC 2.7.4.6). Catalysed by nucleoside-diphosphate kinase: ndk.
5) New starting compound: CDP <=> dCDP. dCDP + Thioredoxin disulfide + H2O <=> Thioredoxin + CDP (R02024, EC 1.17.4.1). Catalysed by ribonucleoside-diphosphate reductase alpha chain: K529_007620, K529_010960; ribonucleoside-diphosphate reductase beta chain: K529_010965.
6) dCDP <=> dCTP. ATP + dCDP <=> ADP + dCTP (R02326, EC 2.7.4.6). Catalysed by nucleoside-diphosphate kinase: ndk.
7) New starting compound: UDP <=> dUDP. dUDP + Thioredoxin disulfide + H2O <=> Thioredoxin + UDP (R02018, EC 1.17.4.1). Catalysed by ribonucleoside-diphosphate reductase alpha chain: K529_007620, K529_010960; ribonucleoside-diphosphate reductase beta chain: K529_010965.
8) dUDP <=> dUTP. ATP + dUDP <=> ADP + dUTP (R02331, EC 2.7.4.6). Catalysed by nucleoside-diphosphate kinase: ndk.

Gluconeogenesis, oxaloacetate => fructose-6P (module M00003, complete in this genome)
1) Oxaloacetate <=> Phosphoenolpyruvate. ATP + Oxaloacetate <=> ADP + Phosphoenolpyruvate + CO2 (R00341, EC 4.1.1.49). Catalysed by phosphoenolpyruvate carboxykinase (ATP): K529_011665.
2) Phosphoenolpyruvate <=> 2-Phospho-D-glycerate. 2-Phospho-D-glycerate <=> Phosphoenolpyruvate + H2O (R00658, EC 4.2.1.11). Catalysed by enolase 1/2/3: eno (K529_008735).
3) 2-Phospho-D-glycerate <=> 3-Phospho-D-glycerate (R01518, EC 5.4.2.11, 5.4.2.12). Catalysed by 2,3-bisphosphoglycerate-dependent phosphoglycerate mutase: K529_021925; 2,3-bisphosphoglycerate-independent phosphoglycerate mutase: K529_013495; 2,3-bisphosphoglycerate-dependent phosphoglycerate mutase: K529_010705.
4) 3-Phospho-D-glycerate <=> 3-Phospho-D-glyceroyl phosphate. ATP + 3-Phospho-D-glycerate <=> ADP + 3-Phospho-D-glyceroyl phosphate (R01512, EC 2.7.2.3). Catalysed by phosphoglycerate kinase: pgk (K529_007975).
5) 3-Phospho-D-glyceroyl phosphate <=> D-Glyceraldehyde 3-phosphate. D-Glyceraldehyde 3-phosphate + Orthophosphate + NAD+ <=> 3-Phospho-D-glyceroyl phosphate + NADH + H+ (R01061, EC 1.2.1.12). Catalysed by glyceraldehyde 3-phosphate dehydrogenase (phosphorylating): gapA (K529_001855), gapA (K529_007835), K529_011450.
6) D-Glyceraldehyde 3-phosphate <=> Glycerone phosphate (R01015, EC 5.3.1.1). Catalysed by triosephosphate isomerase (TIM): K529_009505.
7) Glycerone phosphate + D-Glyceraldehyde 3-phosphate <=> D-Fructose 1,6-bisphosphate. D-Fructose 1,6-bisphosphate <=> Glycerone phosphate + D-Glyceraldehyde 3-phosphate (R01068, EC 4.1.2.13). Catalysed by fructose-bisphosphate aldolase, class I: K529_004185.
8) D-Fructose 1,6-bisphosphate <=> D-Fructose 6-phosphate. D-Fructose 1,6-bisphosphate + H2O <=> D-Fructose 6-phosphate + Orthophosphate (R00762, EC 3.1.3.11). Catalysed by fructose-1,6-bisphosphatase II / sedoheptulose-1,7-bisphosphatase: glpX (K529_003055).

PreQ1 biosynthesis, GTP => 7-Aminomethyl-7-deazaguanine (module M00988, complete in this genome)
1) GTP <=> Formamidopyrimidine nucleoside triphosphate. GTP + H2O <=> Formamidopyrimidine nucleoside triphosphate (R00428, EC 3.5.4.16). Catalysed by GTP cyclohydrolase IB: K529_004400.
2) Formamidopyrimidine nucleoside triphosphate <=> 2,5-Diaminopyrimidine nucleoside triphosphate. Formamidopyrimidine nucleoside triphosphate + H2O <=> 2,5-Diaminopyrimidine nucleoside triphosphate + Formate (R05046, EC 3.5.4.16). Catalysed by GTP cyclohydrolase IB: K529_004400.
3) 2,5-Diaminopyrimidine nucleoside triphosphate <=> 2,5-Diamino-6-(5'-triphosphoryl-3',4'-trihydroxy-2'-oxopentyl)-amino-4-oxopyrimidine (R05048, EC 3.5.4.16). Catalysed by GTP cyclohydrolase IB: K529_004400.
4) 2,5-Diamino-6-(5'-triphosphoryl-3',4'-trihydroxy-2'-oxopentyl)-amino-4-oxopyrimidine <=> 7,8-Dihydroneopterin 3'-triphosphate. 7,8-Dihydroneopterin 3'-triphosphate + H2O <=> 2,5-Diamino-6-(5'-triphosphoryl-3',4'-trihydroxy-2'-oxopentyl)-amino-4-oxopyrimidine (R04639, EC 3.5.4.16). Catalysed by GTP cyclohydrolase IB: K529_004400.
5) 7,8-Dihydroneopterin 3'-triphosphate <=> 6-Carboxy-5,6,7,8-tetrahydropterin. 7,8-Dihydroneopterin 3'-triphosphate + H2O <=> 6-Carboxy-5,6,7,8-tetrahydropterin + Acetaldehyde + Triphosphate (R09959, EC 4.1.2.50). Catalysed by 6-pyruvoyltetrahydropterin/6-carboxytetrahydropterin synthase: K529_009165.
6) 6-Carboxy-5,6,7,8-tetrahydropterin <=> 7-Carboxy-7-carbaguanine. 6-Carboxy-5,6,7,8-tetrahydropterin <=> 7-Carboxy-7-carbaguanine + Ammonia (R10002, EC 4.3.99.3). Catalysed by 7-carboxy-7-deazaguanine synthase: K529_009160.
7) 7-Carboxy-7-carbaguanine <=> 7-Cyano-7-carbaguanine. 2 ATP + Ammonia + 7-Carboxy-7-carbaguanine <=> 2 AMP + 2 Diphosphate + 7-Cyano-7-carbaguanine (R09978, EC 6.3.4.20). Catalysed by 7-cyano-7-deazaguanine synthase: K529_009170.
8) 7-Cyano-7-carbaguanine <=> 7-Aminomethyl-7-carbaguanine. 7-Aminomethyl-7-carbaguanine + 2 NADP+ <=> 7-Cyano-7-carbaguanine + 2 NADPH + 2 H+ (R07605, EC 1.7.1.13). Catalysed by 7-cyano-7-deazaguanine reductase: K529_009155.

Shikimate pathway, phosphoenolpyruvate + erythrose-4P => chorismate (module M00022, complete in this genome)
1) Phosphoenolpyruvate + D-Erythrose 4-phosphate <=> 2-Dehydro-3-deoxy-D-arabino-heptonate 7-phosphate. Phosphoenolpyruvate + D-Erythrose 4-phosphate + H2O <=> 2-Dehydro-3-deoxy-D-arabino-heptonate 7-phosphate + Orthophosphate (R01826, EC 2.5.1.54). Catalysed by 3-deoxy-7-phosphoheptulonate synthase: K529_001160, K529_006995.
2) 2-Dehydro-3-deoxy-D-arabino-heptonate 7-phosphate <=> 3-Dehydroquinate. 2-Dehydro-3-deoxy-D-arabino-heptonate 7-phosphate <=> 3-Dehydroquinate + Orthophosphate (R03083, EC 4.2.3.4). Catalysed by 3-dehydroquinate synthase: K529_006420.
3) 3-Dehydroquinate <=> 3-Dehydroshikimate. 3-Dehydroquinate <=> 3-Dehydroshikimate + H2O (R03084, EC 4.2.1.10). Catalysed by 3-dehydroquinate dehydratase II: K529_007305.
4) 3-Dehydroshikimate <=> Shikimate. Shikimate + NADP+ <=> 3-Dehydroshikimate + NADPH + H+ (R02413, EC 1.1.1.25). Catalysed by shikimate dehydrogenase: K529_014565.
5) Shikimate <=> Shikimate 3-phosphate. ATP + Shikimate <=> ADP + Shikimate 3-phosphate (R02412, EC 2.7.1.71). Catalysed by shikimate kinase: K529_006425.
6) Shikimate 3-phosphate <=> 5-O-(1-Carboxyvinyl)-3-phosphoshikimate. Phosphoenolpyruvate + Shikimate 3-phosphate <=> Orthophosphate + 5-O-(1-Carboxyvinyl)-3-phosphoshikimate (R03460, EC 2.5.1.19). Catalysed by 3-phosphoshikimate 1-carboxyvinyltransferase: K529_018115.
7) 5-O-(1-Carboxyvinyl)-3-phosphoshikimate <=> Chorismate. 5-O-(1-Carboxyvinyl)-3-phosphoshikimate <=> Chorismate + Orthophosphate (R01714, EC 4.2.3.5). Catalysed by chorismate synthase: K529_013825.

NAD biosynthesis, aspartate => quinolinate => NAD (module M00115, complete in this genome)
1) L-Aspartate <=> Iminoaspartate. L-Aspartate + Oxygen <=> Iminoaspartate + Hydrogen peroxide (R00481, EC 1.4.3.16). Catalysed by L-aspartate oxidase: K529_002615. Alternatively: L-Aspartate + NAD+ <=> Iminoaspartate + NADH + H+ (R07410, EC 1.4.1.21, 1.4.1.29). Catalysed by aspartate dehydrogenase: K529_015830; iminosuccinate reductase: K529_013210. Alternatively: L-Aspartate + NADP+ <=> Iminoaspartate + NADPH + H+ (R07407, EC 1.4.1.21). Catalysed by aspartate dehydrogenase: K529_015830.
2) Iminoaspartate <=> Quinolinate. Quinolinate + 2 H2O + Orthophosphate <=> Iminoaspartate + Glycerone phosphate (R04292, EC 2.5.1.72). Catalysed by quinolinate synthase: K529_002610.
3) Quinolinate <=> Nicotinate D-ribonucleotide. Nicotinate D-ribonucleotide + Diphosphate + CO2 <=> Quinolinate + 5-Phospho-alpha-D-ribose 1-diphosphate (R03348, EC 2.4.2.19). Catalysed by nicotinate-nucleotide pyrophosphorylase (carboxylating): K529_002620.
4) Nicotinate D-ribonucleotide <=> Deamino-NAD+. ATP + Nicotinate D-ribonucleotide <=> Diphosphate + Deamino-NAD+ (R03005, EC 2.7.7.18). Catalysed by nicotinate-nucleotide adenylyltransferase: K529_002565.
5) Deamino-NAD+ <=> NAD+. ATP + Deamino-NAD+ + Ammonia <=> AMP + Diphosphate + NAD+ (R00189, EC 6.3.1.5). Catalysed by NAD+ synthase: K529_002455.

UDP-MurNAc biosynthesis, Fru-6P => UDP-MurNAc (module M00995, complete in this genome)
1) D-Fructose 6-phosphate <=> D-Glucosamine 6-phosphate. L-Glutamine + D-Fructose 6-phosphate <=> L-Glutamate + D-Glucosamine 6-phosphate (R00768, EC 2.6.1.16). Catalysed by glutamine---fructose-6-phosphate transaminase (isomerizing): K529_009705, K529_019045.
2) D-Glucosamine 6-phosphate <=> alpha-D-Glucosamine 1-phosphate. alpha-D-Glucosamine 1-phosphate <=> D-Glucosamine 6-phosphate (R02060, EC 5.4.2.10). Catalysed by phosphoglucosamine mutase: K529_002350.
3) alpha-D-Glucosamine 1-phosphate <=> N-Acetyl-alpha-D-glucosamine 1-phosphate. Acetyl-CoA + alpha-D-Glucosamine 1-phosphate <=> CoA + N-Acetyl-alpha-D-glucosamine 1-phosphate (R05332, EC 2.3.1.157). Catalysed by bifunctional UDP-N-acetylglucosamine pyrophosphorylase / glucosamine-1-phosphate N-acetyltransferase: glmU (K529_009700).
4) N-Acetyl-alpha-D-glucosamine 1-phosphate <=> UDP-N-acetyl-alpha-D-glucosamine. UTP + N-Acetyl-alpha-D-glucosamine 1-phosphate <=> Diphosphate + UDP-N-acetyl-alpha-D-glucosamine (R00416, EC 2.7.7.23). Catalysed by bifunctional UDP-N-acetylglucosamine pyrophosphorylase / glucosamine-1-phosphate N-acetyltransferase: glmU.
5) UDP-N-acetyl-alpha-D-glucosamine <=> UDP-N-acetyl-3-(1-carboxyvinyl)-D-glucosamine. Phosphoenolpyruvate + UDP-N-acetyl-alpha-D-glucosamine <=> UDP-N-acetyl-3-(1-carboxyvinyl)-D-glucosamine + Orthophosphate (R00660, EC 2.5.1.7). Catalysed by UDP-N-acetylglucosamine 1-carboxyvinyltransferase: K529_017300.
6) UDP-N-acetyl-3-(1-carboxyvinyl)-D-glucosamine <=> UDP-N-acetylmuramate. UDP-N-acetylmuramate + NAD+ <=> UDP-N-acetyl-3-(1-carboxyvinyl)-D-glucosamine + NADH + H+ (R03191, EC 1.3.1.98). Catalysed by UDP-N-acetylmuramate dehydrogenase: K529_009910. Alternatively: UDP-N-acetylmuramate + NADP+ <=> UDP-N-acetyl-3-(1-carboxyvinyl)-D-glucosamine + NADPH + H+ (R03192, EC 1.3.1.98). Catalysed by UDP-N-acetylmuramate dehydrogenase: K529_009910.

Methylcitrate cycle (module M00982, complete in this genome)
1) Oxaloacetate + Propanoyl-CoA <=> 2-Methylcitrate. 2-Methylcitrate + CoA <=> Propanoyl-CoA + Oxaloacetate + H2O (R00931, EC 2.3.3.5). Catalysed by 2-methylcitrate synthase: K529_004910.
2) 2-Methylcitrate <=> 2-Methyl-trans-aconitate. Reaction R11263. No gene is listed for this step.
3) 2-Methyl-trans-aconitate <=> (Z)-But-2-ene-1,2,3-tricarboxylate. Reaction R11264. No gene is listed for this step.
  Alternative to steps 2-3: 2-Methylcitrate <=> (Z)-But-2-ene-1,2,3-tricarboxylate. 2-Methylcitrate <=> (Z)-But-2-ene-1,2,3-tricarboxylate + H2O (R04424, EC 4.2.1.79). Catalysed by 2-methylcitrate dehydratase: K529_004915.
4) (Z)-But-2-ene-1,2,3-tricarboxylate <=> (2S,3R)-3-Hydroxybutane-1,2,3-tricarboxylate. (2S,3R)-3-Hydroxybutane-1,2,3-tricarboxylate <=> (Z)-But-2-ene-1,2,3-tricarboxylate + H2O (R04425, EC 4.2.1.99). Catalysed by aconitate hydratase 2 / 2-methylisocitrate dehydratase: K529_008250; aconitate hydratase A / 2-methylisocitrate dehydratase: K529_008350.
5) (2S,3R)-3-Hydroxybutane-1,2,3-tricarboxylate <=> Succinate. (2S,3R)-3-Hydroxybutane-1,2,3-tricarboxylate <=> Pyruvate + Succinate (R00409, EC 4.1.3.30). Catalysed by methylisocitrate lyase: K529_004905.
6) Succinate <=> Fumarate. Reaction R02164 (K529_020775, K529_020790, K529_020765, K529_020770), as in step 8 of module M00009.
7) Fumarate <=> (S)-Malate. Reaction R01082 (K529_006310), as in step 9 of module M00009.
8) (S)-Malate <=> Oxaloacetate. Reaction R00342 (K529_020730), as in step 10 of module M00009.

Tryptophan biosynthesis, chorismate => tryptophan (module M00023, complete in this genome)
1) Chorismate <=> Anthranilate. Chorismate + Ammonia <=> Anthranilate + Pyruvate + H2O (R00985, EC 4.1.3.27). Catalysed by anthranilate synthase component I: K529_007665; anthranilate synthase component II: K529_007675. Alternatively: Chorismate + L-Glutamine <=> Anthranilate + Pyruvate + L-Glutamate (R00986, EC 4.1.3.27). Catalysed by anthranilate synthase component I: K529_007665; anthranilate synthase component II: K529_007675.
2) Anthranilate <=> N-(5-Phospho-D-ribosyl)anthranilate. N-(5-Phospho-D-ribosyl)anthranilate + Diphosphate <=> Anthranilate + 5-Phospho-alpha-D-ribose 1-diphosphate (R01073, EC 2.4.2.18). Catalysed by anthranilate phosphoribosyltransferase: K529_007680.
3) N-(5-Phospho-D-ribosyl)anthranilate <=> 1-(2-Carboxyphenylamino)-1-deoxy-D-ribulose 5-phosphate (R03509, EC 5.3.1.24). Catalysed by phosphoribosylanthranilate isomerase: K529_018085.
4) 1-(2-Carboxyphenylamino)-1-deoxy-D-ribulose 5-phosphate <=> Indoleglycerol phosphate. 1-(2-Carboxyphenylamino)-1-deoxy-D-ribulose 5-phosphate <=> Indoleglycerol phosphate + CO2 + H2O (R03508, EC 4.1.1.48). Catalysed by indole-3-glycerol phosphate synthase: K529_007690.
5) Indoleglycerol phosphate <=> L-Tryptophan. L-Serine + Indoleglycerol phosphate <=> L-Tryptophan + D-Glyceraldehyde 3-phosphate + H2O (R02722, EC 4.2.1.20). Catalysed by tryptophan synthase alpha chain: trpA (K529_018025); tryptophan synthase beta chain: K529_018075.

Ornithine biosynthesis, glutamate => ornithine (module M00028, complete in this genome)
1) L-Glutamate <=> N-Acetyl-L-glutamate. Acetyl-CoA + L-Glutamate <=> CoA + N-Acetyl-L-glutamate (R00259, EC 2.3.1.1). Catalysed by glutamate N-acetyltransferase / amino-acid N-acetyltransferase: K529_014835.
2) N-Acetyl-L-glutamate <=> N-Acetyl-L-glutamate 5-phosphate. ATP + N-Acetyl-L-glutamate <=> ADP + N-Acetyl-L-glutamate 5-phosphate (R02649, EC 2.7.2.8). Catalysed by acetylglutamate kinase: K529_001235.
3) N-Acetyl-L-glutamate 5-phosphate <=> N-Acetyl-L-glutamate 5-semialdehyde. N-Acetyl-L-glutamate 5-semialdehyde + Orthophosphate + NADP+ <=> N-Acetyl-L-glutamate 5-phosphate + NADPH + H+ (R03443, EC 1.2.1.38). Catalysed by N-acetyl-gamma-glutamyl-phosphate reductase: argC (K529_007765).
4) N-Acetyl-L-glutamate 5-semialdehyde <=> N-Acetylornithine. N-Acetylornithine + 2-Oxoglutarate <=> N-Acetyl-L-glutamate 5-semialdehyde + L-Glutamate (R02283, EC 2.6.1.11). Catalysed by acetylornithine/N-succinyldiaminopimelate aminotransferase: K529_010030.
5) N-Acetylornithine <=> L-Ornithine. N-Acetylornithine + H2O <=> Acetate + L-Ornithine (R00669, EC 3.5.1.16). Catalysed by acetylornithine deacetylase: K529_009755, K529_015605, K529_021150. Alternatively: N-Acetylornithine + L-Glutamate <=> L-Ornithine + N-Acetyl-L-glutamate (R02282, EC 2.3.1.35). Catalysed by glutamate N-acetyltransferase / amino-acid N-acetyltransferase: K529_014835.

Pyrimidine degradation, uracil => beta-alanine, thymine => 3-aminoisobutanoate (module M00046, complete in this genome)
1) Uracil <=> 5,6-Dihydrouracil. 5,6-Dihydrouracil + NAD+ <=> Uracil + NADH + H+ (R00977, EC 1.3.1.1). Catalysed by dihydropyrimidine dehydrogenase (NAD+) subunit PreT: K529_006075.
2) 5,6-Dihydrouracil <=> 3-Ureidopropionate. 5,6-Dihydrouracil + H2O <=> 3-Ureidopropionate (R02269, EC 3.5.2.2). Catalysed by dihydropyrimidinase: K529_001445, K529_006095.
3) 3-Ureidopropionate <=> beta-Alanine. 3-Ureidopropionate + H2O <=> beta-Alanine + CO2 + Ammonia (R00905, EC 3.5.1.6). Catalysed by beta-ureidopropionase / N-carbamoyl-L-amino-acid hydrolase: K529_001440, K529_006090, K529_006950.
4) New starting compound: Thymine <=> (R)-5,6-Dihydrothymine. (R)-5,6-Dihydrothymine + NAD+ <=> Thymine + NADH + H+ (R11026, EC 1.3.1.1). Catalysed by dihydropyrimidine dehydrogenase (NAD+) subunit PreT: K529_006075.
5) (R)-5,6-Dihydrothymine <=> (R)-3-Ureidoisobutyrate. (R)-5,6-Dihydrothymine + H2O <=> (R)-3-Ureidoisobutyrate (R03055, EC 3.5.2.2). Catalysed by dihydropyrimidinase: K529_001445, K529_006095.
6) (R)-3-Ureidoisobutyrate <=> (R)-3-Amino-2-methylpropanoate. (R)-3-Ureidoisobutyrate + H2O <=> (R)-3-Amino-2-methylpropanoate + CO2 + Ammonia (R04666, EC 3.5.1.6). Catalysed by beta-ureidopropionase / N-carbamoyl-L-amino-acid hydrolase: K529_001440, K529_006090, K529_006950.

Pyrimidine deoxyribonucleotide biosynthesis, UDP => dTTP (module M00938, complete in this genome)
1) UDP <=> dUDP. Reaction R02018 (K529_007620, K529_010960, K529_010965), as in step 7 of module M00053.
2) dUDP <=> dUTP. Reaction R02331 (ndk), as in step 8 of module M00053.
3) dUTP <=> dUMP. dUTP + H2O <=> dUMP + Diphosphate (R02100, EC 3.6.1.23). Catalysed by dUTP diphosphatase: K529_002080.
4) dUMP <=> dTMP. dUMP + 5,10-Methylenetetrahydrofolate <=> Dihydrofolate + dTMP (R02101, EC 2.1.1.45). Catalysed by thymidylate synthase: K529_021280.
5) dTMP <=> dTDP. ATP + dTMP <=> ADP + dTDP (R02094, EC 2.7.4.9). Catalysed by dTMP kinase: K529_019575.
6) dTDP <=> dTTP. ATP + dTDP <=> ADP + dTTP (R02093, EC 2.7.4.6). Catalysed by nucleoside-diphosphate kinase: ndk.

Adenine ribonucleotide degradation, AMP => Urate (module M00958, complete in this genome)
1) AMP <=> IMP. Reaction R00181. No gene is listed for this step.
2) IMP <=> Inosine. IMP + H2O <=> Inosine + Orthophosphate (R01126, EC 3.1.3.5). Catalysed by 5'/3'-nucleotidase: K529_005215; 5'-nucleotidase / UDP-sugar diphosphatase: K529_005835.
3) From the substrate of step 1: AMP <=> Adenosine. AMP + H2O <=> Adenosine + Orthophosphate (R00183, EC 3.1.3.5). Catalysed by 5'/3'-nucleotidase: K529_005215; 5'-nucleotidase / UDP-sugar diphosphatase: K529_005835.
4) Adenosine <=> Inosine. Adenosine + H2O <=> Inosine + Ammonia (R01560, EC 3.5.4.4). Catalysed by purine-nucleoside/S-methyl-5'-thioadenosine phosphorylase / adenosine deaminase: K529_010290.
5) Inosine <=> Hypoxanthine. Inosine + Orthophosphate <=> Hypoxanthine + alpha-D-Ribose 1-phosphate (R01863, EC 2.4.2.1). Catalysed by purine-nucleoside phosphorylase: K529_020825; purine-nucleoside/S-methyl-5'-thioadenosine phosphorylase / adenosine deaminase: K529_010290.
6) Hypoxanthine <=> Xanthine. Hypoxanthine + NAD+ + H2O <=> Xanthine + NADH + H+ (R01768, EC 1.17.1.4). Catalysed by xanthine dehydrogenase small subunit: K529_002260, K529_013220; xanthine dehydrogenase large subunit: K529_002255, K529_013225.
7) Xanthine <=> Urate. Xanthine + NAD+ + H2O <=> Urate + NADH + H+ (R02103, EC 1.17.1.4). Catalysed by xanthine dehydrogenase small subunit: K529_002260, K529_013220; xanthine dehydrogenase large subunit: K529_002255, K529_013225.

Guanine ribonucleotide biosynthesis, IMP => GDP,GTP (module M00050, complete in this genome)
1) IMP <=> Xanthosine 5'-phosphate. IMP + NAD+ + H2O <=> Xanthosine 5'-phosphate + NADH + H+ (R01130, EC 1.1.1.205). Catalysed by IMP dehydrogenase: K529_007250.
2) Xanthosine 5'-phosphate <=> GMP. ATP + Xanthosine 5'-phosphate + Ammonia <=> AMP + Diphosphate + GMP (R01230, EC 6.3.5.2). Catalysed by GMP synthase (glutamine-hydrolysing): guaA (K529_006695). Alternatively: ATP + Xanthosine 5'-phosphate + L-Glutamine + H2O <=> AMP + Diphosphate + GMP + L-Glutamate (R01231, EC 6.3.5.2). Catalysed by GMP synthase (glutamine-hydrolysing): guaA.
3) GMP <=> GDP. ATP + GMP <=> ADP + GDP (R00332, EC 2.7.4.8). Catalysed by guanylate kinase: K529_007010.
4) GDP <=> GTP. ATP + GDP <=> ADP + GTP (R00330, EC 2.7.4.6). Catalysed by nucleoside-diphosphate kinase: ndk.

Pyrimidine ribonucleotide biosynthesis, UMP => UDP/UTP,CDP/CTP (module M00052, complete in this genome)
1) UMP <=> UDP. ATP + UMP <=> ADP + UDP (R00158, EC 2.7.4.22). Catalysed by uridylate kinase: pyrH (K529_006505).
2) UDP <=> UTP. ATP + UDP <=> ADP + UTP (R00156, EC 2.7.4.6). Catalysed by nucleoside-diphosphate kinase: ndk.
3) UTP <=> CTP. ATP + UTP + Ammonia <=> ADP + Orthophosphate + CTP (R00571, EC 6.3.4.2). Catalysed by CTP synthase: K529_004200. Alternatively: ATP + UTP + L-Glutamine + H2O <=> ADP + Orthophosphate + CTP + L-Glutamate (R00573, EC 6.3.4.2). Catalysed by CTP synthase: K529_004200.
4) CTP <=> CDP. ATP + CDP <=> ADP + CTP (R00570, EC 2.7.4.6). Catalysed by nucleoside-diphosphate kinase: ndk.

Ectoine biosynthesis, aspartate => ectoine (module M00033, complete in this genome)
1) L-Aspartate <=> 4-Phospho-L-aspartate. Reaction R00480 (K529_004415, K529_010635), as in step 1 of module M00016.
2) 4-Phospho-L-aspartate <=> L-Aspartate 4-semialdehyde. Reaction R02291 (K529_017855), as in step 2 of module M00016.
3) L-Aspartate 4-semialdehyde <=> L-2,4-Diaminobutanoate. L-Glutamate + L-Aspartate 4-semialdehyde <=> 2-Oxoglutarate + L-2,4-Diaminobutanoate (R06977, EC 2.6.1.76). Catalysed by diaminobutyrate-2-oxoglutarate transaminase: K529_010645; L-2,4-diaminobutyrate transaminase: K529_013135.
4) L-2,4-Diaminobutanoate <=> N(gamma)-Acetyldiaminobutyrate. L-2,4-Diaminobutanoate + Acetyl-CoA <=> N(gamma)-Acetyldiaminobutyrate + CoA (R06978, EC 2.3.1.178). Catalysed by L-2,4-diaminobutyric acid acetyltransferase: K529_010650.
5) N(gamma)-Acetyldiaminobutyrate <=> Ectoine. N(gamma)-Acetyldiaminobutyrate <=> H2O + Ectoine (R06979, EC 4.2.1.108). Catalysed by L-ectoine synthase: K529_010640.

Histidine degradation, histidine => N-formiminoglutamate => glutamate (module M00045, complete in this genome)
1) L-Histidine <=> Urocanate. L-Histidine <=> Urocanate + Ammonia (R01168, EC 4.3.1.3). Catalysed by histidine ammonia-lyase: K529_015300.
2) Urocanate <=> 4-Imidazolone-5-propanoate. 4-Imidazolone-5-propanoate <=> Urocanate + H2O (R02914, EC 4.2.1.49). Catalysed by urocanate hydratase: K529_015310.
3) 4-Imidazolone-5-propanoate <=> N-Formimino-L-glutamate. 4-Imidazolone-5-propanoate + H2O <=> N-Formimino-L-glutamate (R02288, EC 3.5.2.7). Catalysed by imidazolonepropionase: K529_015295.
4) N-Formimino-L-glutamate <=> N-Formyl-L-glutamate. N-Formimino-L-glutamate + H2O <=> N-Formyl-L-glutamate + Ammonia (R02286, EC 3.5.3.13). Catalysed by formimidoylglutamate deiminase: K529_015290.
5) N-Formyl-L-glutamate <=> L-Glutamate. N-Formyl-L-glutamate + H2O <=> Formate + L-Glutamate (R00525, EC 3.5.1.68). Catalysed by N-formylglutamate deformylase: K529_015305.

Pentose phosphate pathway, non-oxidative phase, fructose-6P => ribose-5P (module M00007, complete in this genome)
1) D-Fructose 6-phosphate + D-Glyceraldehyde 3-phosphate <=> D-Erythrose 4-phosphate + D-Xylulose 5-phosphate (R01067, EC 2.2.1.1). Catalysed by transketolase: K529_007825, K529_016630, K529_016635.
2) D-Erythrose 4-phosphate + D-Fructose 6-phosphate <=> Sedoheptulose 7-phosphate + D-Glyceraldehyde 3-phosphate. Sedoheptulose 7-phosphate + D-Glyceraldehyde 3-phosphate <=> D-Erythrose 4-phosphate + D-Fructose 6-phosphate (R08575, EC 2.2.1.2). Catalysed by transaldolase: K529_011365.
3) Sedoheptulose 7-phosphate + D-Glyceraldehyde 3-phosphate <=> D-Ribose 5-phosphate + D-Xylulose 5-phosphate (R01641, EC 2.2.1.1). Catalysed by transketolase: K529_007825, K529_016630, K529_016635.
